Pathway: Nitrogen metabolism - Streptococcus mutans GS-5 (serotype c)
KEGG pathway smut00910
Organism: Streptococcus mutans GS-5 (serotype c) (Prokaryotes > Bacteria > Bacilli > Streptococcus)
Genes are placed on KEGG's reference pathway by orthology. The organism may not use every step.
Class: Metabolism > Energy metabolism

Reactions
  Carbamoyl phosphate => Carbamate. ATP + Carbamate <=> ADP + Carbamoyl phosphate (R01395, EC 2.7.2.2). Catalysed by carbamate kinase: SMUGS5_01055.
  Ammonia => L-Glutamine. ATP + L-Glutamate + Ammonia <=> ADP + Orthophosphate + L-Glutamine (R00253, EC 6.3.1.2). Catalysed by glutamine synthetase: SMUGS5_01505.
  L-Glutamate <=> Ammonia. L-Glutamate + NADP+ + H2O <=> 2-Oxoglutarate + Ammonia + NADPH + H+ (R00248, EC 1.4.1.13, 1.4.1.4). Catalysed by glutamate dehydrogenase (NADP+): SMUGS5_04035; glutamate synthase (NADPH) large chain: SMUGS5_01510; glutamate synthase (NADPH) small chain: gltD (SMUGS5_01515).
  L-Glutamine => L-Glutamate. 2 L-Glutamate + NADP+ <=> L-Glutamine + 2-Oxoglutarate + NADPH + H+ (R00114, EC 1.4.1.13). Catalysed by glutamate synthase (NADPH) large chain: SMUGS5_01510; glutamate synthase (NADPH) small chain: gltD.
  CO2 => HCO3-. HCO3- + H+ <=> CO2 + H2O (R10092, EC 4.2.1.1). Catalysed by carbonic anhydrase: SMUGS5_01330; carbonic anhydrase: SMUGS5_07180.
